# Cardiolipin Biosynthesis CL(18:2(9Z,12Z)/18:0/18:4(6Z,9Z,12Z,15Z)/20:4(5Z,8Z,11Z,14Z)) (SMP0217286)

Organism: Homo sapiens
Category: Metabolite Pathway / Metabolic

## Description
Cardiolipin (CL) is an important component of the inner mitochondrial membrane where it constitutes about 20% of the total lipid composition. It is essential for the optimal function of numerous enzymes that are involved in mitochondrial energy metabolism (Wikipedia). Cardiolipin biosynthesis occurs mainly in the mitochondria, but there also exists an alternative synthesis route for CDP-diacylglycerol that takes place in the endoplasmic reticulum. This second route may supplement this pathway. All membrane-localized enzymes are coloured dark green in the image. First, dihydroxyacetone phosphate (or glycerone phosphate) from glycolysis is used by the cytosolic enzyme glycerol-3-phosphate dehydrogenase [NAD(+)] to synthesize sn-glycerol 3-phosphate. Second, the mitochondrial outer membrane enzyme glycerol-3-phosphate acyltransferase esterifies an acyl-group to the sn-1 position of sn-glycerol 3-phosphate to form 1-acyl-sn-glycerol 3-phosphate (lysophosphatidic acid or LPA). Third, the enzyme 1-acyl-sn-glycerol-3-phosphate acyltransferase converts LPA into phosphatidic acid (PA or 1,2-diacyl-sn-glycerol 3-phosphate) by esterifying an acyl-group to the sn-2 position of the glycerol backbone. PA is then transferred to the inner mitochondrial membrane to continue cardiolipin synthesis. Fourth, magnesium-dependent phosphatidate cytidylyltransferase catalyzes the conversion of PA into CDP-diacylglycerol. Fifth, CDP-diacylglycerol--glycerol-3-phosphate 3-phosphatidyltransferase synthesizes phosphatidylglycerophosphate (PGP). Sixth, phosphatidylglycerophosphatase and protein-tyrosine phosphatase dephosphorylates PGP to form phosphatidylglycerol (PG). Last, cardiolipin synthase catalyzes the synthesis of cardiolipin by transferring a phosphatidyl group from a second CDP-diacylglycerol to PG. It requires a divalent metal cation cofactor.

## References
PMID 16678169, PMID 24549054, PMID 7772607, PMID 14702039, PMID 17974005, PMID 15164054